Murein Biosynthesis in an organism or community that the file does not name
Subsystem of target_model_Cluster16_t1pks_otherks_t2pks (kaist-sbml/gem), a genome-scale metabolic model of an organism or community that the file does not name. It holds 10 reactions and 9 genes.

- two linked disacharide pentapeptide and tripeptide murein units (uncrosslinked, middle of chain) + H2O => two linked disacharide tetrapeptide and tripeptide murein units (uncrosslinked, middle of chain) + D-Alanine in the cytoplasm. murein D,D-carboxypeptidase (murein5p3p), encoded by SAP1_RS24155 or SAP1_RS17715 or SAP1_RS30560.
- 2 Undecaprenyl-diphospho-N-acetylmuramoyl-(N-acetylglucosamine)-L-ala-D-glu-meso-2,6-diaminopimeloyl-D-ala-D-ala => two linked disacharide pentapeptide murein units (uncrosslinked, middle of chain) + 2 H+ + 2 Undecaprenyl diphosphate in the cytoplasm. murein polymerizing transglycosylase, encoded by SAP1_RS22510 or SAP1_RS32935 or SAP1_RS15400 or SAP1_RS20975 or SAP1_RS22310.
- two linked disacharide pentapeptide murein units (uncrosslinked, middle of chain) => two disacharide linked murein units, pentapeptide crosslinked tetrapeptide (A2pm->D-ala) (middle of chain) + D-Alanine in the cytoplasm. murein crosslinking transpeptidase 1A:(A2pm->D-ala), encoded by SAP1_RS22510 or SAP1_RS32935 or SAP1_RS15400 or SAP1_RS28240.
- H2O + two disacharide linked murein units, pentapeptide crosslinked tetrapeptide (A2pm->D-ala) (middle of chain) => two disacharide linked murein units, tetrapeptide corsslinked tetrapeptide (A2pm->D-ala) (middle of chain) + D-Alanine in the cytoplasm. murein D,D-carboxypeptidase (murein5px4p), encoded by SAP1_RS24155 or SAP1_RS17715 or SAP1_RS30560.
- two linked disacharide pentapeptide murein units (uncrosslinked, middle of chain) => two disacharide linked murein units, pentapeptide corsslinked tripeptide (A2pm->A2pm) (middle of chain) + D-Alanyl-D-alanine in the cytoplasm. murein crosslinking transpeptidase 1B:(A2pm->A2pm), encoded by SAP1_RS22510 or SAP1_RS32935 or SAP1_RS15400.
- two linked disacharide pentapeptide murein units (uncrosslinked, middle of chain) + H2O => D-Alanine + two linked disacharide pentapeptide and tetrapeptide murein units (uncrosslinked, middle of chain) in the cytoplasm. murein D,D-carboxypeptidase (murein5p5p), encoded by SAP1_RS24155 or SAP1_RS17715 or SAP1_RS30560.
- H2O + two linked disacharide pentapeptide and tetrapeptide murein units (uncrosslinked, middle of chain) => D-Alanine + two linked disacharide tetrapeptide murein units (uncrosslinked, middle of chain) in the cytoplasm. murein D,D-carboxypeptidase (murein5p4p), encoded by SAP1_RS24155 or SAP1_RS17715 or SAP1_RS30560.
- Undecaprenyl-diphospho-N-acetylmuramoyl-(N-acetylglucosamine)-L-ala-D-glu-meso-2,6-diaminopimeloyl-D-ala-D-ala + two linked disacharide pentapeptide murein units (uncrosslinked, middle of chain) => Undecaprenyl diphosphate + three linked disacharide pentapeptide murein units (uncrosslinked, middle of chain) + H+ in the cytoplasm. murein polymerizing transglycosylase 2 (three linked units), encoded by SAP1_RS22510 or SAP1_RS32935 or SAP1_RS15400 or SAP1_RS20975 or SAP1_RS22310.
- three linked disacharide pentapeptide murein units (uncrosslinked, middle of chain) => three disacharide linked murein units (pentapeptide crosslinked tetrapeptide (A2pm->D-ala) tetrapeptide corsslinked tetrapeptide (A2pm->D-ala)) (middle of chain) + 2 D-Alanine in the cytoplasm. murein crosslinking transpeptidase 1A:(A2pm->D-ala), encoded by SAP1_RS22510 or SAP1_RS32935 or SAP1_RS15400 or SAP1_RS28240.
- three disacharide linked murein units (pentapeptide crosslinked tetrapeptide (A2pm->D-ala) tetrapeptide corsslinked tetrapeptide (A2pm->D-ala)) (middle of chain) + H2O => D-Alanine + three disacharide linked murein units (tetrapeptide crosslinked tetrapeptide (A2pm->D-ala) & tetrapeptide corsslinked tetrapeptide (A2pm->D-ala)) (middle of chain) in the cytoplasm. murein D,D-carboxypeptidase (murein5px4px4p), encoded by SAP1_RS24155 or SAP1_RS17715 or SAP1_RS30560.

Genes: SAP1_RS22510, SAP1_RS32935, SAP1_RS15400, SAP1_RS28240, SAP1_RS24155, SAP1_RS17715, SAP1_RS30560, SAP1_RS20975, SAP1_RS22310